AGORA 1.03 Roseomonas mucosa ATCC BAA-692: Urea cycle
Organism: Roseomonas mucosa ATCC BAA-692
8 reactions and 15 genes.

- Acetyl-CoA + L-glutamate(1-) => N-acetyl-L-glutamate(2-) + Coenzyme A + proton in the cytosol. N-acetylglutamate synthase (EC 2.3.1.1), encoded by g.242544.CDS.3702.
- N(2)-acetyl-L-ornithine + Water <=> acetate + Ornithine in the cytosol. Acetylornithine deacetylase, reversible, encoded by (g.242544.CDS.411 or g.242544.CDS.3441 or g.242544.CDS.1421 or g.242544.CDS.2421 or g.242544.CDS.1281) or g.242544.CDS.3634.
- Carbamoyl phosphate + Ornithine <=> L-citrulline + proton + hydrogenphosphate in the cytosol. ornithine carbamoyltransferase (EC 2.1.3.3), encoded by g.242544.CDS.1469.
- proton + Ornithine => carbon dioxide + Putrescine in the cytosol. Ornithine Decarboxylase (EC 4.1.1.17), encoded by (g.242544.CDS.4201 or g.242544.CDS.767) or g.242544.CDS.3527.
- S-Adenosylmethioninamine + Putrescine => 5-Methylthioadenosine + proton + Spermidine in the cytosol. Spermidine Synthase (EC 2.5.1.16), encoded by g.242544.CDS.2119.
- 2-acetamido-5-oxopentanoate + Nicotinamide adenine dinucleotide phosphate + hydrogenphosphate <=> N-acetyl-L-gamma-glutamyl phosphate(3-) + proton + Nicotinamide adenine dinucleotide phosphate - reduced in the cytosol. N-acetyl-g-glutamyl-phosphate reductase (EC 1.2.1.38), encoded by g.242544.CDS.2384 or g.242544.CDS.2067.
- L-argininium(1+) + Water => Ornithine + Urea in the cytosol. Arginase (EC 3.5.3.1), encoded by g.242544.CDS.2158.
- L-Glutamate 5-semialdehyde => 1-Pyrroline-5-carboxylate + Water + proton in the cytosol. L-Glutamate 5-Semialdehyde Dehydratase (Spontaneous), encoded by unknown gene.